putrescine degradation I in an organism or community that the file does not name
Subsystem of protein (wtscott31/megasphaera-mjr8396c-gem), a genome-scale metabolic model of an organism or community that the file does not name. It holds 5 reactions and 2 genes.

- 2 H+ + NADH + beta-Alanine <=> H2O + NAD + 3-Aminopropanal in the cytosol. 3-aminopropanal:NAD+ oxidoreductase (EC 1.2.1.3), encoded by WP_038444075.1. KEGG R00904; MetaNetX MNXR95748.
- 2-Oxoglutarate + Putrescine => L-Glutamate + 4-Aminobutanal in the cytosol. putrescine:2-oxoglutarate aminotransferase (EC 2.6.1.82), encoded by WP_033499814.1. KEGG R01155; MetaNetX MNXR103337.
- H+ + 2-Oxoglutarate + alpha,omega-Diamine <=> L-Glutamate + omega-Aminoaldehyde in the cytosol. diamine:2-oxoglutarate aminotransferase (EC 2.6.1.82), encoded by WP_033499814.1. KEGG R01155; MetaNetX MNXR103337.
- H2O + NAD + 4-Aminobutanal => 2 H+ + NADH + GABA in the cytosol. 4-aminobutanal:NAD+ 1-oxidoreductase (EC 1.2.1.3), encoded by WP_038444075.1. KEGG R02549; MetaNetX MNXR95191.
- 4-Aminobutanal <=> H2O + 1-Pyrroline in the cytosol. rxn05118 (EC 2.6.1.82), encoded by WP_033499814.1. KEGG R07408; MetaNetX MNXR103470.

Genes: WP_038444075.1, WP_033499814.1